Path2Models BMID000000141926: Stilbenoid, diarylheptanoid and gingerol biosynthesis
Organism: Mycobacterium sp. (strain KMS)
1 reaction and 3 genes.
The model assigns no subsystems; reactions are grouped by the KEGG pathway of their KEGG reaction, so a group may be only a fragment of its pathway. Arrows are two-way because the pipeline did not curate directions.

- piceatannol <-> trans-resveratrol in the intracellular. R04257 (EC 1.14.-.-), encoded by Mkms_0443 or Mkms_0530 or Mkms_5181.

Genes: Mkms_0443, Mkms_0530, Mkms_5181